A KEGG organism pathway
Organism: Gimesia algae (Prokaryotes > Bacteria > Planctomycetota > Gimesia)
Derived from the reference map by orthology, which does not show that the pathway is active here.
Only part of this genome's gene assignments is listed here. (part 4 of 5)

## Further reactions
* 5-Formyl-5,6,7,8-tetrahydromethanopterin <=> 5,10-Methenyltetrahydromethanopterin. 5,10-Methenyltetrahydromethanopterin + H2O <=> 5-Formyl-5,6,7,8-tetrahydromethanopterin + H+ (R03464, EC 3.5.4.27). Catalysed by methenyltetrahydromethanopterin cyclohydrolase: mch (Pan161_23000).
* N-Acetyl-L-citrulline <=> L-Citrulline. N-Acetyl-L-citrulline + H2O <=> Acetate + L-Citrulline (R09107, EC 3.5.1.16). Catalysed by acetylornithine deacetylase: argE_1.
* Anthraniloyl-CoA <=> 2-Methylquinolin-4-ol. Anthraniloyl-CoA + 2 Malonyl-CoA <=> 2-Methylquinolin-4-ol + 3 CO2 + 3 CoA (R12049, EC 2.3.1.-). Catalysed by acyl carrier protein: acpP_1 (Pan161_22790).
* Indoleglycerol phosphate <=> Indole. Indoleglycerol phosphate <=> Indole + D-Glyceraldehyde 3-phosphate (R02340, EC 4.2.1.20). Catalysed by tryptophan synthase alpha chain: trpA (Pan161_28350).
* Nitric oxide <=> Nitrous oxide. 2 Nitric oxide + 2 Ferrocytochrome c + 2 H+ <=> Nitrous oxide + 2 Ferricytochrome c + H2O (R00294, EC 1.7.2.5). Catalysed by nitric oxide reductase subunit B: norB (Pan161_43100).
* Acetate <=> Acetyl-CoA. ATP + Acetate + CoA <=> AMP + Diphosphate + Acetyl-CoA (R00235, EC 6.2.1.1). Catalysed by acetyl-CoA synthetase: acsA (Pan161_01440).
* L-Gulonate <=> L-Gulono-1,4-lactone. L-Gulono-1,4-lactone + H2O <=> L-Gulonate (R02933, EC 3.1.1.17). Catalysed by gluconolactonase: gnl_1 (Pan161_02290), gnl_2 (Pan161_03200), gnl_3 (Pan161_24290), gnl_5 (Pan161_45390).
* 5,10-Methylenetetrahydrofolate <=> 5-Methyltetrahydrofolate. 5-Methyltetrahydrofolate + NAD+ <=> 5,10-Methylenetetrahydrofolate + NADH + H+ (R07168, EC 1.5.1.54). Catalysed by methylenetetrahydrofolate reductase (NADH): metF (Pan161_62330).
* 2-Oxo-3-hydroxy-4-phosphobutanoate <=> O-Phospho-4-hydroxy-L-threonine. O-Phospho-4-hydroxy-L-threonine + 2-Oxoglutarate <=> 2-Oxo-3-hydroxy-4-phosphobutanoate + L-Glutamate (R05085, EC 2.6.1.52). Catalysed by phosphoserine aminotransferase: serC.
* 3-Amino-2-oxopropyl phosphate <=> Pyridoxine phosphate. 3-Amino-2-oxopropyl phosphate + 1-Deoxy-D-xylulose 5-phosphate <=> Pyridoxine phosphate + Orthophosphate + 2 H2O (R05838, EC 2.6.99.2). Catalysed by pyridoxine 5-phosphate synthase: pdxJ (Pan161_41140).
* D-Galactonate <=> 2-Dehydro-3-deoxy-D-galactonate. D-Galactonate <=> 2-Dehydro-3-deoxy-D-galactonate + H2O (R03033, EC 4.2.1.6). Catalysed by galactonate dehydratase: dgoD_1 (Pan161_12250).
* O-Phospho-L-serine <=> N-[(2S)-2-Amino-2-carboxyethyl]-L-glutamate. O-Phospho-L-serine + L-Glutamate <=> N-[(2S)-2-Amino-2-carboxyethyl]-L-glutamate + Orthophosphate (R11705, EC 2.5.1.140). Catalysed by N-(2-amino-2-carboxyethyl)-L-glutamate synthase: sbnA_1 (Pan161_03520), sbnA_2 (Pan161_41940).
* IMP <=> Inosine. IMP + H2O <=> Inosine + Orthophosphate (R01126, EC 3.1.3.5). Catalysed by 5'-nucleotidase: yutF; 5'/3'-nucleotidase: surE.
* AMP <=> Adenosine. AMP + H2O <=> Adenosine + Orthophosphate (R00183, EC 3.1.3.5). Catalysed by 5'-nucleotidase: yutF; 5'/3'-nucleotidase: surE.
* Inosine <=> Hypoxanthine. Inosine + Orthophosphate <=> Hypoxanthine + alpha-D-Ribose 1-phosphate (R01863, EC 2.4.2.1). Catalysed by purine-nucleoside phosphorylase: punA.
* Thiamin monophosphate <=> Thiamine. Thiamin monophosphate + H2O <=> Thiamine + Orthophosphate (R02135, EC 3.1.3.100). Catalysed by ribosome biogenesis GTPase / thiamine phosphate phosphatase: rsgA (Pan161_59370).
* 2-trans,6-trans-Farnesal <=> Farnesoic acid. 2-trans,6-trans-Farnesal + NAD+ + H2O <=> Farnesoic acid + NADH + H+ (R08146, EC 1.2.1.3). Catalysed by aldehyde dehydrogenase (NAD+): puuC_1 (Pan161_32600), feaB (Pan161_40030).
* Carbamoyl phosphate <=> N-Carbamoyl-L-aspartate. Carbamoyl phosphate + L-Aspartate <=> Orthophosphate + N-Carbamoyl-L-aspartate (R01397, EC 2.1.3.2). Catalysed by aspartate carbamoyltransferase catalytic subunit: pyrB (Pan161_09980).
* N-Carbamoyl-L-aspartate <=> (S)-Dihydroorotate. (S)-Dihydroorotate + H2O <=> N-Carbamoyl-L-aspartate (R01993, EC 3.5.2.3). Catalysed by dihydroorotase: pyrC_1 (Pan161_09630), pyrC_2 (Pan161_09990).
* (S)-Dihydroorotate <=> Orotate. (S)-Dihydroorotate + NAD+ <=> Orotate + H+ + NADH (R01869, EC 1.3.1.14). Catalysed by dihydroorotate dehydrogenase electron transfer subunit: pyrK (Pan161_37100); dihydroorotate dehydrogenase (NAD+) catalytic subunit: pyrD (Pan161_41040).
* Orotate + 5-Phospho-alpha-D-ribose 1-diphosphate <=> Orotidine 5'-phosphate. Orotidine 5'-phosphate + Diphosphate <=> Orotate + 5-Phospho-alpha-D-ribose 1-diphosphate (R01870, EC 2.4.2.10). Catalysed by orotate phosphoribosyltransferase: pyrE (Pan161_03150).
* L-Threonine <=> 2-Oxobutanoate. L-Threonine <=> 2-Oxobutanoate + Ammonia (R00996, EC 4.3.1.19). Catalysed by threonine dehydratase: ilvA, tdcB.
* S-Adenosyl-L-homocysteine <=> S-Ribosyl-L-homocysteine. S-Adenosyl-L-homocysteine + H2O <=> S-Ribosyl-L-homocysteine + Adenine (R00194, EC 3.2.2.9). Catalysed by adenosylhomocysteine nucleosidase: mtnN.
* 7,8-Dihydroneopterin 3'-triphosphate <=> 6-Pyruvoyltetrahydropterin. 7,8-Dihydroneopterin 3'-triphosphate <=> 6-Pyruvoyltetrahydropterin + Triphosphate (R04286, EC 4.2.3.12). Catalysed by 6-pyruvoyltetrahydropterin/6-carboxytetrahydropterin synthase: queD_1, queD_2.
* (2S)-3-Sulfolactaldehyde <=> (S)-3-Sulfolactate. (2S)-3-Sulfolactaldehyde + NADP+ + H2O <=> (S)-3-Sulfolactate + NADPH + H+ (R11678, EC 1.2.1.97). Catalysed by 3-sulfolactaldehyde dehydrogenase: gabD_2 (Pan161_30530).
* Chorismate <=> Anthranilate. Chorismate + Ammonia <=> Anthranilate + Pyruvate + H2O (R00985, EC 4.1.3.27). Catalysed by anthranilate synthase component I: trpE (Pan161_47710).
* Chorismate <=> Anthranilate. Chorismate + L-Glutamine <=> Anthranilate + Pyruvate + L-Glutamate (R00986, EC 4.1.3.27). Catalysed by anthranilate synthase component I: trpE.
* 1-(2-Carboxyphenylamino)-1-deoxy-D-ribulose 5-phosphate <=> Indoleglycerol phosphate. 1-(2-Carboxyphenylamino)-1-deoxy-D-ribulose 5-phosphate <=> Indoleglycerol phosphate + CO2 + H2O (R03508, EC 4.1.1.48). Catalysed by indole-3-glycerol phosphate synthase: trpC (Pan161_61450).
* Indoleglycerol phosphate <=> L-Tryptophan. L-Serine + Indoleglycerol phosphate <=> L-Tryptophan + D-Glyceraldehyde 3-phosphate + H2O (R02722, EC 4.2.1.20). Catalysed by tryptophan synthase alpha chain: trpA.
* (2R)-O-Phospho-3-sulfolactate <=> (2R)-3-Sulfolactate. (2R)-O-Phospho-3-sulfolactate + H2O <=> (2R)-3-Sulfolactate + Orthophosphate (R05789, EC 3.1.3.71). Catalysed by 2-phosphosulfolactate phosphatase: comB (Pan161_12130).
* (2R)-3-Sulfolactate <=> 3-Sulfopyruvate. (2R)-3-Sulfolactate + NAD+ <=> 3-Sulfopyruvate + NADH + H+ (R07136, EC 1.1.1.37). Catalysed by malate dehydrogenase: mdh_2.
* D-Glucuronate <=> D-Fructuronate (R01482, EC 5.3.1.12). Catalysed by glucuronate isomerase: uxaC (Pan161_23200).
* L-Tyrosine <=> 3-(4-Hydroxyphenyl)pyruvate. L-Tyrosine + 2-Oxoglutarate <=> 3-(4-Hydroxyphenyl)pyruvate + L-Glutamate (R00734, EC 2.6.1.9). Catalysed by histidinol-phosphate aminotransferase: hisC.
* O-Phospho-L-homoserine <=> L-Threonine. O-Phospho-L-homoserine + H2O <=> L-Threonine + Orthophosphate (R01466, EC 4.2.3.1). Catalysed by threonine synthase: thrC_1 (Pan161_17340), thrC_2 (Pan161_19790), thrC_3 (Pan161_61240).
* Pantothenate <=> D-4'-Phosphopantothenate. ATP + Pantothenate <=> ADP + D-4'-Phosphopantothenate (R03018, EC 2.7.1.33). Catalysed by type III pantothenate kinase: coaX (Pan161_30390).
* Dephospho-CoA <=> CoA. ATP + Dephospho-CoA <=> ADP + CoA (R00130, EC 2.7.1.24). Catalysed by dephospho-CoA kinase: coaE (Pan161_40560).
* D-Galacturonate <=> D-Tagaturonate (R01983, EC 5.3.1.12). Catalysed by glucuronate isomerase: uxaC.
* Acetoacetate <=> (R)-3-Hydroxybutanoate. (R)-3-Hydroxybutanoate + NAD+ <=> Acetoacetate + NADH + H+ (R01361, EC 1.1.1.30). Catalysed by 3-hydroxybutyrate dehydrogenase: bdhA (Pan161_37490).
* 3-Aminopropanal <=> beta-Alanine. 3-Aminopropanal + NAD+ + H2O <=> beta-Alanine + NADH + H+ (R00904, EC 1.2.1.3). Catalysed by aldehyde dehydrogenase (NAD+): puuC_1, feaB.
* 8-Amino-7-(carboxyamino)nonanoate <=> Dethiobiotin. 8-Amino-7-(carboxyamino)nonanoate + ATP <=> Dethiobiotin + ADP + Orthophosphate (R12934, EC 6.3.3.3). Catalysed by dethiobiotin synthetase: bioD1.
* L-Glutamate + L-Cysteine <=> gamma-L-Glutamyl-L-cysteine. ATP + L-Glutamate + L-Cysteine <=> ADP + Orthophosphate + gamma-L-Glutamyl-L-cysteine (R00894, EC 6.3.2.2). Catalysed by glutamate---cysteine ligase / carboxylate-amine ligase: ybdK (Pan161_27380).
* UDP-N-acetyl-alpha-D-glucosamine <=> UDP-N-acetyl-2-amino-2-deoxy-D-glucuronate. UDP-N-acetyl-alpha-D-glucosamine + 2 NAD+ + H2O <=> UDP-N-acetyl-2-amino-2-deoxy-D-glucuronate + 2 NADH + 2 H+ (R00421, EC 1.1.1.136). Catalysed by UDP-N-acetyl-D-glucosamine dehydrogenase: wbpA (Pan161_28430).
* UDP-N-acetyl-2-amino-2-deoxy-D-glucuronate <=> UDP-2-acetamido-2-deoxy-alpha-D-ribo-hex-3-uluronate. UDP-N-acetyl-2-amino-2-deoxy-D-glucuronate + NAD+ <=> UDP-2-acetamido-2-deoxy-alpha-D-ribo-hex-3-uluronate + NADH + H+ (R10140, EC 1.1.1.335). Catalysed by UDP-N-acetyl-2-amino-2-deoxyglucuronate dehydrogenase: afr_3 (Pan161_29320).
* Decaprenol phosphate + UDP-N-acetyl-D-glucosamine <=> GlcNAc-pyrophosphoryldecaprenol. UDP-N-acetyl-D-glucosamine + Decaprenol phosphate <=> UMP + GlcNAc-pyrophosphoryldecaprenol (R12075, EC 2.7.8.35). Catalysed by UDP-GlcNAc:undecaprenyl-phosphate/decaprenyl-phosphate GlcNAc-1-phosphate transferase: Pan161_22540.
* GDP-mannose <=> GDP-4-dehydro-6-deoxy-D-mannose. GDP-mannose <=> GDP-4-dehydro-6-deoxy-D-mannose + H2O (R00888, EC 4.2.1.47). Catalysed by GDPmannose 4,6-dehydratase: gmd (Pan161_32580).
* 1D-myo-Inositol 3-phosphate <=> myo-Inositol. 1D-myo-Inositol 3-phosphate + H2O <=> myo-Inositol + Orthophosphate (R01187, EC 3.1.3.25). Catalysed by myo-inositol-1(or 4)-monophosphatase: suhB (Pan161_23840).
* N4-Acetylaminobutanal <=> 4-Acetamidobutanoate. N4-Acetylaminobutanal + NAD+ + H2O <=> 4-Acetamidobutanoate + NADH + H+ (R05050, EC 1.2.1.3). Catalysed by aldehyde dehydrogenase (NAD+): puuC_1, feaB.
* D-Ribulose 5-phosphate + Formaldehyde <=> D-arabino-Hex-3-ulose 6-phosphate (R05338, EC 4.1.2.43). Catalysed by 3-hexulose-6-phosphate synthase: hxlA (Pan161_61270).
* 2,5-Dioxopentanoate <=> 2-Oxoglutarate. 2,5-Dioxopentanoate + NADP+ + H2O <=> 2-Oxoglutarate + NADPH + H+ (R00264, EC 1.2.1.26, 1.2.1.3). Catalysed by aldehyde dehydrogenase (NAD+): puuC_1, feaB; 2,5-dioxopentanoate dehydrogenase: aldH (Pan161_35070).
* (S)-1-Pyrroline-5-carboxylate <=> L-Proline. L-Proline + NAD+ <=> (S)-1-Pyrroline-5-carboxylate + NADH + H+ (R01248, EC 1.5.1.2). Catalysed by pyrroline-5-carboxylate reductase: proC.
* 4-Amino-5-hydroxymethyl-2-methylpyrimidine diphosphate + 4-Methyl-5-(2-phosphooxyethyl)thiazole <=> Thiamin monophosphate. 4-Amino-5-hydroxymethyl-2-methylpyrimidine diphosphate + 4-Methyl-5-(2-phosphooxyethyl)thiazole <=> Diphosphate + Thiamin monophosphate (R03223, EC 2.5.1.3). Catalysed by thiamine-phosphate pyrophosphorylase: thiE.
* alpha-D-Glucose 6-phosphate <=> D-Glucose 1-phosphate. D-Glucose 1-phosphate <=> alpha-D-Glucose 6-phosphate (R00959, EC 5.4.2.2). Catalysed by phosphoglucomutase: pgcA_1, pgcA_2.
* Phosphatidate <=> CDP-diacylglycerol. CTP + Phosphatidate <=> Diphosphate + CDP-diacylglycerol (R01799, EC 2.7.7.41). Catalysed by phosphatidate cytidylyltransferase: cdsA (Pan161_47430).
* L-Arogenate <=> L-Phenylalanine. L-Arogenate <=> L-Phenylalanine + H2O + CO2 (R00691, EC 4.2.1.51). Catalysed by chorismate mutase / prephenate dehydratase: pheA.
* 2,4-Diacetamido-2,4,6-trideoxy-D-mannopyranose <=> N,N'-Diacetyllegionaminate. 2,4-Diacetamido-2,4,6-trideoxy-D-mannopyranose + Phosphoenolpyruvate + H2O <=> N,N'-Diacetyllegionaminate + Orthophosphate (R10304, EC 2.5.1.101). Catalysed by N,N'-diacetyllegionaminate synthase: legI (Pan161_17520).
* UDP-N-acetyl-alpha-D-glucosamine <=> UDP-N-acetyl-D-mannosamine (R00420, EC 5.1.3.14). Catalysed by UDP-N-acetylglucosamine 2-epimerase (non-hydrolysing): wecB (Pan161_46930).
* Ubiquinone + NADH + H+ => Ubiquinol + NAD+. Ubiquinone + NADH + H+ + 4 H+ <=> Ubiquinol + NAD+ + 4 H+ (R11945, EC 7.1.1.2). Catalysed by NADH-quinone oxidoreductase subunit K: ndhE (Pan161_28000); NADH-quinone oxidoreductase subunit M: nuoM (Pan161_39580).
* D-Ribose 5-phosphate <=> 5-Phospho-alpha-D-ribose 1-diphosphate. ATP + D-Ribose 5-phosphate <=> AMP + 5-Phospho-alpha-D-ribose 1-diphosphate (R01049, EC 2.7.6.1). Catalysed by ribose-phosphate pyrophosphokinase: prs_1 (Pan161_36280), prs_2 (Pan161_43810).
* 2-Oxoadipate <=> Glutaryl-CoA. 2-Oxoadipate + CoA + NAD+ <=> Glutaryl-CoA + CO2 + NADH + H+ (R01933, EC 1.2.1.-). Catalysed by dihydrolipoyl dehydrogenase: lpdA, lpd_2; 2-oxoglutarate dehydrogenase E2 component (dihydrolipoamide succinyltransferase): sucB.
* Malonyl-[acyl-carrier protein] + Hexadecanoyl-[acp] <=> 3-Oxostearoyl-[acp]. Hexadecanoyl-[acp] + Malonyl-[acyl-carrier protein] <=> 3-Oxostearoyl-[acp] + Acyl-carrier protein + CO2 (R07762, EC 2.3.1.179). Catalysed by 3-oxoacyl-[acyl-carrier-protein] synthase II: fabF_1, fabF_2, fabF_3, fabF_4, fabF_5, fabF_6.
* 3-Oxostearoyl-[acp] <=> (3R)-3-Hydroxyoctadecanoyl-[acyl-carrier protein]. 3-Oxostearoyl-[acp] + NADPH + H+ <=> (3R)-3-Hydroxyoctadecanoyl-[acyl-carrier protein] + NADP+ (R07763, EC 1.1.1.100). Catalysed by 3-oxoacyl-[acyl-carrier protein] reductase: fabG_5, fabG_8, fabG_10, ycdF_1.
* (3R)-3-Hydroxyoctadecanoyl-[acyl-carrier protein] <=> (2E)-Octadecenoyl-[acp]. (3R)-3-Hydroxyoctadecanoyl-[acyl-carrier protein] <=> (2E)-Octadecenoyl-[acp] + H2O (R07764, EC 2.3.1.-, 4.2.1.-). Catalysed by 3-hydroxyacyl-[acyl-carrier-protein] dehydratase: fabZ_1, fabZ_2, fabZ_3, fabZ_4.
* (2E)-Octadecenoyl-[acp] <=> Octadecanoyl-[acyl-carrier protein]. (2E)-Octadecenoyl-[acp] + NADH + H+ <=> Octadecanoyl-[acyl-carrier protein] + NAD+ (R07765, EC 1.3.1.9). Catalysed by enoyl-[acyl-carrier protein] reductase I: fabI_1, fabI_2.
* Octanoic acid <=> [Lipoyl-carrier protein E2]-N6-octanoyl-L-lysine. ATP + Octanoic acid + Lipoyl-carrier protein E2 <=> [Lipoyl-carrier protein E2]-N6-octanoyl-L-lysine + AMP + Diphosphate (R12429, EC 6.3.1.20). Catalysed by lipoate---protein ligase: lplA (Pan161_45420).
* CoA <=> Acyl-carrier protein. CoA + Apo-[acyl-carrier protein] <=> Adenosine 3',5'-bisphosphate + Acyl-carrier protein (R01625, EC 2.7.8.7). Catalysed by holo-[acyl-carrier protein] synthase: acpS (Pan161_51470).
* Pantetheine 4'-phosphate <=> Dephospho-CoA. Dephospho-CoA + H2O <=> Pantetheine 4'-phosphate + AMP (R03036, EC 3.6.1.9). Catalysed by nucleoside triphosphate diphosphatase: mazG (Pan161_54650).
* Propanoyl-CoA <=> Propanoyl phosphate. Propanoyl-CoA + Orthophosphate <=> Propanoyl phosphate + CoA (R00921, EC 2.3.1.8). Catalysed by putative phosphotransacetylase: pduL.
* L-Glutamate <=> L-Glutamine. L-Glutamine + H2O <=> L-Glutamate + Ammonia (R00256, EC 3.5.1.2, 6.3.5.5). Catalysed by carbamoyl-phosphate synthase large subunit: carB; carbamoyl-phosphate synthase small subunit: carA; phosphoribosylformylglycinamidine synthase subunit PurQ / glutaminase: purQ.
* 2-Oxoglutarate <=> L-Glutamate. 2 L-Glutamate + NADP+ <=> L-Glutamine + 2-Oxoglutarate + NADPH + H+ (R00114, EC 1.4.1.13). Catalysed by glutamate synthase (NADPH) large chain: gltB_3; glutamate synthase (NADPH) small chain: gltB_2.
* L-Glutamate <=> (S)-1-Pyrroline-5-carboxylate. (S)-1-Pyrroline-5-carboxylate + NAD+ + 2 H2O <=> L-Glutamate + NADH + H+ (R00707, EC 1.2.1.88). Catalysed by RHH-type transcriptional regulator, proline utilization regulon repressor / proline dehydrogenase / delta 1-pyrroline-5-carboxylate dehydrogenase: rocA1.
* 2-Oxoglutarate <=> L-Glutamate. L-Glutamate + NAD+ + H2O <=> 2-Oxoglutarate + Ammonia + NADH + H+ (R00243, EC 1.4.1.3). Catalysed by glutamate dehydrogenase (NAD(P)+): gdhA_1, gdhA_2.
* L-erythro-4-Hydroxyglutamate <=> L-1-Pyrroline-3-hydroxy-5-carboxylate. L-1-Pyrroline-3-hydroxy-5-carboxylate + NAD+ + 2 H2O <=> L-erythro-4-Hydroxyglutamate + NADH + H+ (R04444, EC 1.2.1.88). Catalysed by RHH-type transcriptional regulator, proline utilization regulon repressor / proline dehydrogenase / delta 1-pyrroline-5-carboxylate dehydrogenase: rocA1.
* L-erythro-4-Hydroxyglutamate <=> L-1-Pyrroline-3-hydroxy-5-carboxylate. L-1-Pyrroline-3-hydroxy-5-carboxylate + NADP+ + 2 H2O <=> L-erythro-4-Hydroxyglutamate + NADPH + H+ (R04445, EC 1.2.1.88). Catalysed by RHH-type transcriptional regulator, proline utilization regulon repressor / proline dehydrogenase / delta 1-pyrroline-5-carboxylate dehydrogenase: rocA1.
* L-erythro-4-Hydroxyglutamate <=> L-4-Hydroxyglutamate semialdehyde. L-erythro-4-Hydroxyglutamate + NADH + H+ <=> L-4-Hydroxyglutamate semialdehyde + NAD+ + H2O (R05051, EC 1.2.1.88). Catalysed by RHH-type transcriptional regulator, proline utilization regulon repressor / proline dehydrogenase / delta 1-pyrroline-5-carboxylate dehydrogenase: rocA1.
* Glyoxylate <=> Glycolate. Glycolate + Acceptor <=> Glyoxylate + Reduced acceptor (R00476, EC 1.1.99.14). Catalysed by glycolate dehydrogenase FAD-linked subunit: Pan161_11540; glycolate dehydrogenase iron-sulfur subunit: lutA_2.
* L-Serine + Glyoxylate <=> Glycine + Hydroxypyruvate. L-Serine + Pyruvate <=> Hydroxypyruvate + L-Alanine (R00585, EC 2.6.1.51). Catalysed by alanine-glyoxylate transaminase / serine-glyoxylate transaminase / serine-pyruvate transaminase: pucG.
* Hydroxypyruvate <=> 2-Hydroxy-3-oxopropanoate (R01394, EC 5.3.1.22). Catalysed by hydroxypyruvate isomerase: hyi_2 (Pan161_37880).
* Glycine <=> L-2-Amino-3-oxobutanoic acid. Acetyl-CoA + Glycine <=> CoA + L-2-Amino-3-oxobutanoic acid (R00371, EC 2.3.1.29). Catalysed by glycine C-acetyltransferase: kbl (Pan161_49690).
* L-Threonine <=> L-2-Amino-3-oxobutanoic acid. L-Threonine + NAD+ <=> L-2-Amino-3-oxobutanoic acid + NADH + H+ (R01465, EC 1.1.1.103). Catalysed by threonine 3-dehydrogenase: tdh_3 (Pan161_49680).
* alpha-Aminopropiononitrile <=> Alanine. alpha-Aminopropiononitrile + 2 H2O <=> Alanine + Ammonia (R03542, EC 3.5.5.1). Catalysed by nitrilase: Pan161_49910.
* gamma-Amino-gamma-cyanobutanoate <=> Glutamate. gamma-Amino-gamma-cyanobutanoate + 2 H2O <=> Glutamate + Ammonia (R01887, EC 3.5.5.1). Catalysed by nitrilase: Pan161_49910.
* Acetate <=> Acetyl adenylate. ATP + Acetate <=> Diphosphate + Acetyl adenylate (R00316, EC 6.2.1.1). Catalysed by acetyl-CoA synthetase: acsA.
* Acetyl adenylate <=> Acetyl-CoA. Acetyl adenylate + CoA <=> AMP + Acetyl-CoA (R00236, EC 6.2.1.1). Catalysed by acetyl-CoA synthetase: acsA.
* Acetaldehyde <=> Acetate. Acetaldehyde + NAD+ + H2O <=> Acetate + NADH + H+ (R00710, EC 1.2.1.3). Catalysed by aldehyde dehydrogenase (NAD+): puuC_1, feaB.
* Acetaldehyde <=> Phosphonoacetaldehyde. Phosphonoacetaldehyde + H2O <=> Acetaldehyde + Orthophosphate (R00747, EC 3.11.1.1). Catalysed by phosphonoacetaldehyde hydrolase: phnX (Pan161_01660).
* alpha-D-Ribose 1,2-cyclic phosphate 5-phosphate <=> D-Ribose 1,5-bisphosphate. alpha-D-Ribose 1,2-cyclic phosphate 5-phosphate + H2O <=> D-Ribose 1,5-bisphosphate (R10205, EC 3.1.4.55). Catalysed by phosphoribosyl 1,2-cyclic phosphate phosphodiesterase: phnP (Pan161_11170).
* Acetyl phosphate <=> Acetate. Acetyl phosphate + H2O <=> Acetate + Orthophosphate (R00317, EC 3.6.1.7). Catalysed by acylphosphatase: yccX (Pan161_40760).
* Pyruvate <=> (S)-Lactate. (S)-Lactate + NAD+ <=> Pyruvate + NADH + H+ (R00703, EC 1.1.1.27). Catalysed by L-lactate dehydrogenase: ldh_1 (Pan161_51220).
* Pyruvate <=> (R)-Lactate. (R)-Lactate + NAD+ <=> Pyruvate + NADH + H+ (R00704, EC 1.1.1.28). Catalysed by D-lactate dehydrogenase: ldhA (Pan161_27620).
* D-Alanine <=> D-Alanyl-D-alanine. ATP + 2 D-Alanine <=> ADP + Orthophosphate + D-Alanyl-D-alanine (R01150, EC 6.3.2.4). Catalysed by D-alanine-D-alanine ligase: ddl (Pan161_01470).
* L-Cysteine + [Enzyme]-cysteine <=> [Enzyme]-S-sulfanylcysteine. [Enzyme]-cysteine + L-Cysteine <=> [Enzyme]-S-sulfanylcysteine + L-Alanine (R07460, EC 2.8.1.7). Catalysed by cysteine desulfurase: nifS (Pan161_02660).
* 3-Sulfino-L-alanine <=> Hypotaurine. 3-Sulfino-L-alanine <=> Hypotaurine + CO2 (R02466, EC 4.1.1.15). Catalysed by glutamate decarboxylase: gadB.
* Taurine <=> L-Cysteate. L-Cysteate <=> Taurine + CO2 (R01682, EC 4.1.1.15). Catalysed by glutamate decarboxylase: gadB.
* Phosphoenolpyruvate <=> Pyruvate. Nucleoside triphosphate + Pyruvate <=> NDP + Phosphoenolpyruvate (R02320, EC 2.7.1.40). Catalysed by pyruvate kinase: pyk.
* Oxaloacetate <=> L-Aspartate. L-Aspartate + H2O + Oxygen <=> Oxaloacetate + Ammonia + Hydrogen peroxide (R00357, EC 1.4.3.16). Catalysed by L-aspartate oxidase: nadB.
* 2-Oxoglutarate <=> Succinyl-CoA. 2-Oxoglutarate + CoA + NAD+ <=> Succinyl-CoA + CO2 + NADH + H+ (R08549, EC 1.2.1.105). Catalysed by 2-oxoglutarate dehydrogenase E1 component: sucA; dihydrolipoyl dehydrogenase: lpdA, lpd_2; 2-oxoglutarate dehydrogenase E2 component (dihydrolipoamide succinyltransferase): sucB.
* D-Glutamate <=> D-Glutamine. D-Glutamine + H2O <=> D-Glutamate + Ammonia (R01579, EC 3.5.1.2). Catalysed by phosphoribosylformylglycinamidine synthase subunit PurQ / glutaminase: purQ.
* Succinate semialdehyde <=> 2,4-Dihydroxyhept-2-enedioate. Succinate semialdehyde + Pyruvate <=> 2,4-Dihydroxyhept-2-enedioate (R01647, EC 4.1.2.52). Catalysed by 4-hydroxy-2-oxoheptanedioate aldolase: rhmA_2 (Pan161_45750).
* (S)-Methylmalonate semialdehyde <=> Methylmalonate. (S)-Methylmalonate semialdehyde + NAD+ + H2O <=> Methylmalonate + NADH + H+ (R03869, EC 1.2.1.3). Catalysed by aldehyde dehydrogenase (NAD+): puuC_1, feaB.
* L-Phenylalanine <=> 2-Phenylacetamide. L-Phenylalanine + Oxygen <=> 2-Phenylacetamide + CO2 (R00698, EC 1.11.1.21). Catalysed by catalase-peroxidase: katG (Pan161_01840).
* 4-Coumaryl alcohol <=> p-Hydroxyphenyl lignin (R04007, EC 1.11.1.21). Catalysed by catalase-peroxidase: katG.
* Coniferyl alcohol <=> Guaiacyl lignin (R02596, EC 1.11.1.21). Catalysed by catalase-peroxidase: katG.
* Sinapyl alcohol <=> Syringyl lignin (R03919, EC 1.11.1.21). Catalysed by catalase-peroxidase: katG.
* Itaconate <=> Itaconyl-CoA. ATP + Itaconate + CoA <=> ADP + Orthophosphate + Itaconyl-CoA (R02404, EC 6.2.1.5). Catalysed by succinyl-CoA synthetase alpha subunit: sucD_2; succinyl-CoA synthetase beta subunit: sucC.
* D-Fructose 1,6-bisphosphate <=> 6-Deoxy-5-ketofructose 1-phosphate. Methylglyoxal + D-Fructose 1,6-bisphosphate <=> D-Glyceraldehyde 3-phosphate + 6-Deoxy-5-ketofructose 1-phosphate (R10049, EC 2.2.1.11). Catalysed by fructose-bisphosphate aldolase / 6-deoxy-5-ketofructose 1-phosphate synthase: fbaB.
* D-Fructose 6-phosphate <=> D-Fructose 1,6-bisphosphate. Diphosphate + D-Fructose 6-phosphate <=> Orthophosphate + D-Fructose 1,6-bisphosphate (R00764, EC 2.7.1.90). Catalysed by ATP-dependent phosphofructokinase / diphosphate-dependent phosphofructokinase: pfp, pfkA, pfkA1.
* GTP <=> GMP. GTP + H2O <=> GMP + Diphosphate (R00426, EC 3.6.1.9). Catalysed by nucleoside triphosphate diphosphatase: mazG.
* Guanosine 3'-diphosphate 5'-triphosphate <=> Guanosine 3',5'-bis(diphosphate). Guanosine 3'-diphosphate 5'-triphosphate + H2O <=> Guanosine 3',5'-bis(diphosphate) + Orthophosphate (R03409, EC 3.6.1.11, 3.6.1.40). Catalysed by exopolyphosphatase / guanosine-5'-triphosphate,3'-diphosphate pyrophosphatase: ppx (Pan161_48870).
* GDP <=> GTP. GTP + Pyruvate <=> GDP + Phosphoenolpyruvate (R00430, EC 2.7.1.40). Catalysed by pyruvate kinase: pyk.
* GTP <=> 3',5'-Cyclic GMP. GTP <=> 3',5'-Cyclic GMP + Diphosphate (R00434, EC 4.6.1.1). Catalysed by adenylate cyclase: cyaB (Pan161_09890).
* Guanine <=> GMP. GMP + Diphosphate <=> Guanine + 5-Phospho-alpha-D-ribose 1-diphosphate (R01229, EC 2.4.2.8). Catalysed by hypoxanthine phosphoribosyltransferase: hpt (Pan161_00050).
* Xanthine <=> Xanthosine 5'-phosphate. Xanthosine 5'-phosphate + Diphosphate <=> Xanthine + 5-Phospho-alpha-D-ribose 1-diphosphate (R02142, EC 2.4.2.8). Catalysed by hypoxanthine phosphoribosyltransferase: hpt.
* Xanthosine 5'-phosphate <=> Xanthosine. Xanthosine 5'-phosphate + H2O <=> Xanthosine + Orthophosphate (R02719, EC 3.1.3.5). Catalysed by 5'-nucleotidase: yutF; 5'/3'-nucleotidase: surE.
* Xanthosine <=> Xanthine. Xanthosine + Orthophosphate <=> Xanthine + alpha-D-Ribose 1-phosphate (R02297, EC 2.4.2.1). Catalysed by purine-nucleoside phosphorylase: punA.
* dGTP <=> Deoxyguanosine. dGTP + H2O <=> Deoxyguanosine + Triphosphate (R01856, EC 3.1.5.1). Catalysed by dGTPase: dgt (Pan161_05860).
* Deoxyguanosine <=> dGMP. dGMP + H2O <=> Deoxyguanosine + Orthophosphate (R01968, EC 3.1.3.5). Catalysed by 5'-nucleotidase: yutF; 5'/3'-nucleotidase: surE.
* Deoxyguanosine <=> Guanine. Deoxyguanosine + Orthophosphate <=> Guanine + 2-Deoxy-D-ribose 1-phosphate (R01969, EC 2.4.2.1). Catalysed by purine-nucleoside phosphorylase: punA.
* Tetrahydrofolate <=> 10-Formyltetrahydrofolate. 10-Formyltetrahydrofolate + H2O <=> Formate + Tetrahydrofolate (R00944, EC 3.5.1.10). Catalysed by formyltetrahydrofolate deformylase: purU (Pan161_40260).
* Tetrahydrofolate <=> 10-Formyltetrahydrofolate. L-Methionyl-tRNA + 10-Formyltetrahydrofolate <=> Tetrahydrofolate + N-Formylmethionyl-tRNA (R03940, EC 2.1.2.9). Catalysed by methionyl-tRNA formyltransferase: fmt (Pan161_50970).
* Tetrahydrofolate <=> 5,10-Methenyltetrahydrofolate. 5'-Phosphoribosylglycinamide + 5,10-Methenyltetrahydrofolate + H2O <=> 5'-Phosphoribosyl-N-formylglycinamide + Tetrahydrofolate (R04326, EC 2.1.2.2). Catalysed by phosphoribosylglycinamide formyltransferase 1: purN.
* L-Methionine <=> Methanethiol. O-Acetyl-L-homoserine + Methanethiol <=> L-Methionine + Acetate (R00651, EC 2.5.1.49). Catalysed by O-acetylhomoserine (thiol)-lyase: mdeA (Pan161_06020).
* Adenosine <=> Adenine. Adenosine + Orthophosphate <=> Adenine + alpha-D-Ribose 1-phosphate (R01561, EC 2.4.2.1). Catalysed by purine-nucleoside phosphorylase: punA.
* AMP <=> Adenine. AMP + Diphosphate <=> Adenine + 5-Phospho-alpha-D-ribose 1-diphosphate (R00190, EC 2.4.2.7). Catalysed by adenine phosphoribosyltransferase: apt (Pan161_29970).
* ATP <=> AMP. ATP + H2O <=> AMP + Diphosphate (R00087, EC 3.6.1.9). Catalysed by nucleoside triphosphate diphosphatase: mazG.
* ATP <=> 3',5'-Cyclic AMP. ATP <=> 3',5'-Cyclic AMP + Diphosphate (R00089, EC 4.6.1.1). Catalysed by adenylate cyclase: cyaB.
* 3',5'-Cyclic AMP <=> AMP. 3',5'-Cyclic AMP + H2O <=> AMP (R00191, EC 3.1.4.53). Catalysed by 3',5'-cyclic-AMP phosphodiesterase: cpdA_1 (Pan161_51740).
* dATP <=> dADP. dATP + Pyruvate <=> dADP + Phosphoenolpyruvate (R01138, EC 2.7.1.40). Catalysed by pyruvate kinase: pyk.
* dADP <=> dAMP. ATP + dAMP <=> ADP + dADP (R01547, EC 2.7.4.3). Catalysed by adenylate kinase: adk_2.
* dAMP <=> Deoxyadenosine. dAMP + H2O <=> Deoxyadenosine + Orthophosphate (R02088, EC 3.1.3.5). Catalysed by 5'-nucleotidase: yutF; 5'/3'-nucleotidase: surE.
* Deoxyadenosine <=> Adenine. Deoxyadenosine + Orthophosphate <=> Adenine + 2-Deoxy-D-ribose 1-phosphate (R02557, EC 2.4.2.1). Catalysed by purine-nucleoside phosphorylase: punA.
* 1-(5'-Phosphoribosyl)-5-amino-4-imidazolecarboxamide <=> 5-Amino-4-imidazolecarboxyamide. 1-(5'-Phosphoribosyl)-5-amino-4-imidazolecarboxamide + Diphosphate <=> 5-Amino-4-imidazolecarboxyamide + 5-Phospho-alpha-D-ribose 1-diphosphate (R04378, EC 2.4.2.7). Catalysed by adenine phosphoribosyltransferase: apt.
* Hypoxanthine <=> Deoxyinosine. Deoxyinosine + Orthophosphate <=> Hypoxanthine + 2-Deoxy-D-ribose 1-phosphate (R02748, EC 2.4.2.1). Catalysed by purine-nucleoside phosphorylase: punA.
* IMP <=> Hypoxanthine. IMP + Diphosphate <=> Hypoxanthine + 5-Phospho-alpha-D-ribose 1-diphosphate (R01132, EC 2.4.2.8). Catalysed by hypoxanthine phosphoribosyltransferase: hpt.
* Dimethylallyl diphosphate <=> tRNA containing 6-isopentenyladenosine. Dimethylallyl diphosphate + tRNA adenine <=> Diphosphate + tRNA containing 6-isopentenyladenosine (R01122, EC 2.5.1.75). Catalysed by tRNA dimethylallyltransferase: miaA (Pan161_56370).
* alpha-D-Glucose <=> D-Fructose (R00878, EC 5.3.1.5). Catalysed by xylose isomerase: xylA (Pan161_45080).
* D-Fructose <=> D-Fructose 6-phosphate. ATP + D-Fructose <=> ADP + D-Fructose 6-phosphate (R00760, EC 2.7.1.4). Catalysed by fructokinase: kdgK_2 (Pan161_30770).
* D-Fructose 1-phosphate <=> Glycerone phosphate. D-Fructose 1-phosphate <=> Glycerone phosphate + D-Glyceraldehyde (R02568, EC 4.1.2.13). Catalysed by fructose-bisphosphate aldolase, class II: fba; fructose-bisphosphate aldolase / 6-deoxy-5-ketofructose 1-phosphate synthase: fbaB.
* D-Fructose 1-phosphate <=> 6-Deoxy-5-ketofructose 1-phosphate. Methylglyoxal + D-Fructose 1-phosphate <=> D-Glyceraldehyde + 6-Deoxy-5-ketofructose 1-phosphate (R10050, EC 2.2.1.11). Catalysed by fructose-bisphosphate aldolase / 6-deoxy-5-ketofructose 1-phosphate synthase: fbaB.
* alpha-D-Glucose <=> beta-D-Glucose (R01602, EC 5.1.3.3). Catalysed by aldose 1-epimerase: galM, mro.
* beta-D-Glucose <=> beta-D-Glucose 6-phosphate. ATP + beta-D-Glucose <=> ADP + beta-D-Glucose 6-phosphate (R01600, EC 2.7.1.2). Catalysed by glucokinase: glcK_1, glcK_2.
* CTP <=> CMP. CTP + H2O <=> CMP + Diphosphate (R00515, EC 3.6.1.9, 3.6.1.-). Catalysed by nucleoside triphosphate diphosphatase: mazG; nucleoside triphosphate pyrophosphatase: yhdE (Pan161_44360).
* CMP <=> Cytidine. CMP + H2O <=> Cytidine + Orthophosphate (R00511, EC 3.1.3.5). Catalysed by 5'-nucleotidase: yutF; 5'/3'-nucleotidase: surE.
* Uracil <=> Cytosine. Cytosine + H2O <=> Uracil + Ammonia (R00974, EC 3.5.4.1). Catalysed by cytosine/creatinine deaminase: tadA_2 (Pan161_54920).
* CDP <=> CMP. ATP + CMP <=> ADP + CDP (R00512, EC 2.7.4.25). Catalysed by CMP/dCMP kinase: cmk (Pan161_07530).
* dCTP <=> dUTP. dCTP + H2O <=> dUTP + Ammonia (R02325, EC 3.5.4.13). Catalysed by dCTP deaminase: dcd (Pan161_54740).
* dUDP <=> dUMP. ATP + dUMP <=> ADP + dUDP (R02098, EC 2.7.4.9). Catalysed by dTMP kinase: tmk.
* L-Serine <=> 5,10-Methylenetetrahydromethanopterin. L-Serine + 5,6,7,8-Tetrahydromethanopterin <=> 5,10-Methylenetetrahydromethanopterin + Glycine + H2O (R09099, EC 2.1.2.1). Catalysed by glycine hydroxymethyltransferase: glyA.
* Uroporphyrinogen I <=> Coproporphyrinogen I. Uroporphyrinogen I <=> Coproporphyrinogen I + 4 CO2 (R04972, EC 4.1.1.37). Catalysed by uroporphyrinogen decarboxylase: hemE.
* Heme <=> Heme O. Heme + H2O + trans,trans-Farnesyl diphosphate <=> Heme O + Diphosphate (R07411, EC 2.5.1.141). Catalysed by heme o synthase: ctaB1 (Pan161_26080).
* Heme O <=> Heme A. Heme O + H2O + 2 Acceptor <=> Heme A + 2 Reduced acceptor (R07412, EC 1.17.99.9). Catalysed by heme a synthase: ctaA (Pan161_26070).
* Hydroxyproline <=> L-1-Pyrroline-3-hydroxy-5-carboxylate. Hydroxyproline + NAD+ <=> L-1-Pyrroline-3-hydroxy-5-carboxylate + NADH + H+ (R03291, EC 1.5.1.2). Catalysed by pyrroline-5-carboxylate reductase: proC.
* Hydroxyproline <=> L-1-Pyrroline-3-hydroxy-5-carboxylate. Hydroxyproline + NADP+ <=> L-1-Pyrroline-3-hydroxy-5-carboxylate + NADPH + H+ (R03293, EC 1.5.1.2). Catalysed by pyrroline-5-carboxylate reductase: proC.
* alpha-D-Ribose 1-phosphate <=> D-Ribose 5-phosphate (R01057, EC 5.4.2.2). Catalysed by phosphoglucomutase: pgcA_1, pgcA_2.
* UMP <=> UTP. UTP + H2O <=> UMP + Diphosphate (R00662, EC 3.6.1.9, 3.6.1.-). Catalysed by nucleoside triphosphate diphosphatase: mazG; nucleoside triphosphate pyrophosphatase: yhdE.
* UMP <=> Uridine. UMP + H2O <=> Uridine + Orthophosphate (R00963, EC 3.1.3.5). Catalysed by 5'-nucleotidase: yutF; 5'/3'-nucleotidase: surE.
* Thiamin diphosphate <=> Thiamin monophosphate. Thiamin diphosphate + H2O <=> Thiamin monophosphate + Orthophosphate (R00615, EC 3.6.1.-). Catalysed by ribosome biogenesis GTPase / thiamine phosphate phosphatase: rsgA.
* Thiamin diphosphate <=> Thiamin triphosphate. Thiamin diphosphate + ADP <=> Thiamin triphosphate + AMP (R11319, EC 2.7.4.3). Catalysed by adenylate kinase: adk_2.
* Inositol 1-phosphate <=> myo-Inositol. Inositol 1-phosphate + H2O <=> myo-Inositol + Orthophosphate (R01185, EC 3.1.3.25). Catalysed by myo-inositol-1(or 4)-monophosphatase: suhB.
* 2-Polyprenyl-6-methoxy-1,4-benzoquinone <=> 2-Polyprenyl-3-methyl-6-methoxy-1,4-benzoquinone. 2-Polyprenyl-6-methoxy-1,4-benzoquinone + S-Adenosyl-L-methionine <=> 2-Polyprenyl-3-methyl-6-methoxy-1,4-benzoquinone + S-Adenosyl-L-homocysteine (R08774). Catalysed by demethylmenaquinone methyltransferase / 2-methoxy-6-polyprenyl-1,4-benzoquinol methylase: ubiE_3.
* Links Ubiquinol and Ubiquinone. 2 Ubiquinol + Oxygen + 4 H+ <=> 2 Ubiquinone + 2 H2O + 4 H+ (R11325, EC 7.1.1.7). Catalysed by cytochrome bd ubiquinol oxidase subunit I: cydA (Pan161_50530); cytochrome bd ubiquinol oxidase subunit II: appB (Pan161_50540).
* meso-2,6-Diaminoheptanedioate <=> UDP-N-acetylmuramoyl-L-alanyl-gamma-D-glutamyl-meso-2,6-diaminopimelate. ATP + UDP-N-acetylmuramoyl-L-alanyl-D-glutamate + meso-2,6-Diaminoheptanedioate <=> ADP + Orthophosphate + UDP-N-acetylmuramoyl-L-alanyl-gamma-D-glutamyl-meso-2,6-diaminopimelate (R02788, EC 6.3.2.13). Catalysed by UDP-N-acetylmuramoyl-L-alanyl-D-glutamate--2,6-diaminopimelate ligase: murE (Pan161_10330).

Name of this pathway: Metabolic pathways - Gimesia algae
KEGG pathway gax01100
